A KEGG organism pathway
Organism: Salmonella enterica subsp. enterica serovar Newport USMARC-S3124.1 (Prokaryotes > Bacteria > Enterobacteria > Salmonella)
Genes are placed on KEGG's reference pathway by orthology. The organism may not use every step.

Reaction sequence 1
1) D-Fructose 6-phosphate => D-Glucosamine 6-phosphate. L-Glutamine + D-Fructose 6-phosphate <=> L-Glutamate + D-Glucosamine 6-phosphate (R00768, EC 2.6.1.16). Catalysed by glutamine---fructose-6-phosphate transaminase (isomerizing): SN31241_160.
2) D-Glucosamine 6-phosphate => alpha-D-Glucosamine 1-phosphate. alpha-D-Glucosamine 1-phosphate <=> D-Glucosamine 6-phosphate (R02060, EC 5.4.2.10). Catalysed by phosphoglucosamine mutase: SN31241_44160.
3) alpha-D-Glucosamine 1-phosphate => N-Acetyl-alpha-D-glucosamine 1-phosphate. Acetyl-CoA + alpha-D-Glucosamine 1-phosphate <=> CoA + N-Acetyl-alpha-D-glucosamine 1-phosphate (R05332, EC 2.3.1.157). Catalysed by bifunctional UDP-N-acetylglucosamine pyrophosphorylase / glucosamine-1-phosphate N-acetyltransferase: SN31241_150.
4) N-Acetyl-alpha-D-glucosamine 1-phosphate => UDP-N-acetyl-alpha-D-glucosamine. UTP + N-Acetyl-alpha-D-glucosamine 1-phosphate <=> Diphosphate + UDP-N-acetyl-alpha-D-glucosamine (R00416, EC 2.7.7.23). Catalysed by bifunctional UDP-N-acetylglucosamine pyrophosphorylase / glucosamine-1-phosphate N-acetyltransferase: SN31241_150.
5) UDP-N-acetyl-alpha-D-glucosamine => UDP-N-acetyl-3-(1-carboxyvinyl)-D-glucosamine. Phosphoenolpyruvate + UDP-N-acetyl-alpha-D-glucosamine <=> UDP-N-acetyl-3-(1-carboxyvinyl)-D-glucosamine + Orthophosphate (R00660, EC 2.5.1.7). Catalysed by UDP-N-acetylglucosamine 1-carboxyvinyltransferase: SN31241_44300.
6) UDP-N-acetyl-3-(1-carboxyvinyl)-D-glucosamine => UDP-N-acetylmuramate. UDP-N-acetylmuramate + NAD+ <=> UDP-N-acetyl-3-(1-carboxyvinyl)-D-glucosamine + NADH + H+ (R03191, EC 1.3.1.98). Catalysed by UDP-N-acetylmuramate dehydrogenase: SN31241_45540. Alternatively: UDP-N-acetylmuramate + NADP+ <=> UDP-N-acetyl-3-(1-carboxyvinyl)-D-glucosamine + NADPH + H+ (R03192, EC 1.3.1.98). Catalysed by UDP-N-acetylmuramate dehydrogenase: SN31241_45540.

Reaction sequence 2
1) Sedoheptulose 7-phosphate <=> D-glycero-beta-D-manno-Heptose 7-phosphate (R05645, EC 5.3.1.28). Catalysed by D-sedoheptulose 7-phosphate isomerase: SN31241_13070.
2) D-glycero-beta-D-manno-Heptose 7-phosphate => D-glycero-beta-D-manno-Heptose 1,7-bisphosphate. ATP + D-glycero-beta-D-manno-Heptose 7-phosphate <=> ADP + D-glycero-beta-D-manno-Heptose 1,7-bisphosphate (R05646, EC 2.7.1.167). Catalysed by D-beta-D-heptose 7-phosphate kinase / D-beta-D-heptose 1-phosphate adenosyltransferase: SN31241_43300.
3) D-glycero-beta-D-manno-Heptose 1,7-bisphosphate => D-glycero-beta-D-manno-Heptose 1-phosphate. D-glycero-beta-D-manno-Heptose 1,7-bisphosphate + H2O <=> D-glycero-beta-D-manno-Heptose 1-phosphate + Orthophosphate (R05647, EC 3.1.3.82). Catalysed by D-glycero-D-manno-heptose 1,7-bisphosphate phosphatase: SN31241_12430.
4) D-glycero-beta-D-manno-Heptose 1-phosphate => ADP-D-glycero-beta-D-manno-heptose. ATP + D-glycero-beta-D-manno-Heptose 1-phosphate <=> Diphosphate + ADP-D-glycero-beta-D-manno-heptose (R05644, EC 2.7.7.70). Catalysed by D-beta-D-heptose 7-phosphate kinase / D-beta-D-heptose 1-phosphate adenosyltransferase: SN31241_43300.
5) ADP-D-glycero-beta-D-manno-heptose <=> ADP-L-glycero-beta-D-manno-heptose (R05176, EC 5.1.3.20). Catalysed by ADP-L-glycero-D-manno-heptose 6-epimerase: SN31241_1700.

Reaction sequence 3
1) D-Glucose 1-phosphate => CDP-glucose. CTP + D-Glucose 1-phosphate <=> Diphosphate + CDP-glucose (R00956, EC 2.7.7.33). Catalysed by glucose-1-phosphate cytidylyltransferase: SN31241_31980.
2) CDP-glucose => CDP-4-dehydro-6-deoxy-D-glucose. CDP-glucose <=> CDP-4-dehydro-6-deoxy-D-glucose + H2O (R02426, EC 4.2.1.45). Catalysed by CDP-glucose 4,6-dehydratase: SN31241_31970.
3) CDP-4-dehydro-6-deoxy-D-glucose => CDP-4-dehydro-3,6-dideoxy-D-glucose. CDP-4-dehydro-3,6-dideoxy-D-glucose + NAD+ + H2O <=> CDP-4-dehydro-6-deoxy-D-glucose + NADH + H+ (R03391, EC 1.17.1.1). Catalysed by CDP-4-dehydro-6-deoxyglucose reductase, E3: SN31241_31990; CDP-4-dehydro-6-deoxyglucose reductase, E1: SN31241_31960. Alternatively: CDP-4-dehydro-3,6-dideoxy-D-glucose + NADP+ + H2O <=> CDP-4-dehydro-6-deoxy-D-glucose + NADPH + H+ (R03392, EC 1.17.1.1). Catalysed by CDP-4-dehydro-6-deoxyglucose reductase, E3: SN31241_31990; CDP-4-dehydro-6-deoxyglucose reductase, E1: SN31241_31960.
4) CDP-4-dehydro-3,6-dideoxy-D-glucose => CDP-abequose. CDP-4-dehydro-3,6-dideoxy-D-glucose + NADPH + H+ <=> CDP-abequose + NADP+ (R08711, EC 1.1.1.341). Catalysed by CDP-abequose synthase: SN31241_31950.

Reaction sequence 4
1) D-Ribulose 5-phosphate => D-Arabinose 5-phosphate. D-Arabinose 5-phosphate <=> D-Ribulose 5-phosphate (R01530, EC 5.3.1.13). Catalysed by arabinose-5-phosphate isomerase: SN31241_44380.
2) D-Arabinose 5-phosphate => 3-Deoxy-D-manno-octulosonate 8-phosphate. 3-Deoxy-D-manno-octulosonate 8-phosphate + Orthophosphate <=> Phosphoenolpyruvate + D-Arabinose 5-phosphate + H2O (R03254, EC 2.5.1.55). Catalysed by 2-dehydro-3-deoxyphosphooctonate aldolase (KDO 8-P synthase): SN31241_28530.
3) 3-Deoxy-D-manno-octulosonate 8-phosphate => 3-Deoxy-D-manno-octulosonate. 3-Deoxy-D-manno-octulosonate 8-phosphate + H2O <=> 3-Deoxy-D-manno-octulosonate + Orthophosphate (R03350, EC 3.1.3.45). Catalysed by 3-deoxy-D-manno-octulosonate 8-phosphate phosphatase (KDO 8-P phosphatase): SN31241_44390.
4) 3-Deoxy-D-manno-octulosonate => CMP-3-deoxy-D-manno-octulosonate. CTP + 3-Deoxy-D-manno-octulosonate <=> Diphosphate + CMP-3-deoxy-D-manno-octulosonate (R03351, EC 2.7.7.38). Catalysed by 3-deoxy-manno-octulosonate cytidylyltransferase (CMP-KDO synthetase): SN31241_20010.

Reaction sequence 5
1) UDP-glucose => UDP-glucuronate. UDP-glucose + H2O + 2 NAD+ <=> UDP-glucuronate + 2 NADH + 2 H+ (R00286, EC 1.1.1.22). Catalysed by UDPglucose 6-dehydrogenase: SN31241_31830.
2) UDP-glucuronate => UDP-L-Ara4O. UDP-glucuronate + NAD+ <=> UDP-L-Ara4O + CO2 + NADH + H+ (R07658, EC 1.1.1.305). Catalysed by UDP-4-amino-4-deoxy-L-arabinose formyltransferase / UDP-glucuronic acid dehydrogenase (UDP-4-keto-hexauronic acid decarboxylating): SN31241_34040.
3) UDP-L-Ara4O => UDP-L-Ara4N. UDP-L-Ara4O + L-Glutamate <=> UDP-L-Ara4N + 2-Oxoglutarate (R07659, EC 2.6.1.87). Catalysed by UDP-4-amino-4-deoxy-L-arabinose-oxoglutarate aminotransferase: SN31241_34020.
4) UDP-L-Ara4N => UDP-L-Ara4FN. 10-Formyltetrahydrofolate + UDP-L-Ara4N <=> Tetrahydrofolate + UDP-L-Ara4FN (R07660, EC 2.1.2.13). Catalysed by UDP-4-amino-4-deoxy-L-arabinose formyltransferase / UDP-glucuronic acid dehydrogenase (UDP-4-keto-hexauronic acid decarboxylating): SN31241_34040.
5) UDP-L-Ara4FN => Undecaprenyl phosphate alpha-L-Ara4FN. UDP-L-Ara4FN + di-trans,poly-cis-Undecaprenyl phosphate <=> Undecaprenyl phosphate alpha-L-Ara4FN + UDP (R07661, EC 2.4.2.53). Catalysed by undecaprenyl-phosphate 4-deoxy-4-formamido-L-arabinose transferase: SN31241_34030.
6) Undecaprenyl phosphate alpha-L-Ara4FN => Undecaprenyl phosphate alpha-L-Ara4N. Undecaprenyl phosphate alpha-L-Ara4FN + H2O <=> Undecaprenyl phosphate alpha-L-Ara4N + Formate (R07662, EC 3.5.1.-). Catalysed by undecaprenyl phosphate-alpha-L-ara4FN deformylase: SN31241_34050.

Reaction sequence 6
1) D-Glucose 1-phosphate => dTDP-glucose. dTTP + D-Glucose 1-phosphate <=> Diphosphate + dTDP-glucose (R02328, EC 2.7.7.24). Catalysed by glucose-1-phosphate thymidylyltransferase: SN31241_32010.
2) dTDP-glucose => dTDP-4-oxo-6-deoxy-D-glucose. dTDP-glucose <=> dTDP-4-oxo-6-deoxy-D-glucose + H2O (R06513, EC 4.2.1.46). Catalysed by dTDP-glucose 4,6-dehydratase: SN31241_32030, SN31241_48000.
3) dTDP-4-oxo-6-deoxy-D-glucose <=> dTDP-4-dehydro-beta-L-rhamnose (R06514, EC 5.1.3.13). Catalysed by dTDP-4-dehydrorhamnose 3,5-epimerase: SN31241_32000.
4) dTDP-4-dehydro-beta-L-rhamnose => dTDP-L-rhamnose. dTDP-L-rhamnose + NADP+ <=> dTDP-4-dehydro-beta-L-rhamnose + NADPH + H+ (R02777, EC 1.1.1.133). Catalysed by dTDP-4-dehydrorhamnose reductase: SN31241_32020.

Reaction sequence 7
1) D-Glucose 1-phosphate => dTDP-glucose. Reaction R02328 (SN31241_32010), as in step 1 of reaction sequence 6.
2) dTDP-glucose => dTDP-4-oxo-6-deoxy-D-glucose. Reaction R06513 (SN31241_32030, SN31241_48000), as in step 2 of reaction sequence 6.
3) dTDP-4-oxo-6-deoxy-D-glucose => dTDP-4-amino-4,6-dideoxy-D-galactose. dTDP-4-amino-4,6-dideoxy-D-galactose + 2-Oxoglutarate <=> dTDP-4-oxo-6-deoxy-D-glucose + L-Glutamate (R04438, EC 2.6.1.59). Catalysed by dTDP-4-amino-4,6-dideoxygalactose transaminase: SN31241_47970.
4) dTDP-4-amino-4,6-dideoxy-D-galactose => dTDP-4-acetamido-4,6-dideoxy-alpha-D-galactose. Acetyl-CoA + dTDP-4-amino-4,6-dideoxy-D-galactose <=> CoA + dTDP-4-acetamido-4,6-dideoxy-alpha-D-galactose (R10142, EC 2.3.1.210). Catalysed by dTDP-4-amino-4,6-dideoxy-D-galactose acyltransferase: SN31241_47980.

Reaction sequence 8
1) alpha-D-Glucose => alpha-D-Glucose 6-phosphate. ATP + alpha-D-Glucose <=> ADP + alpha-D-Glucose 6-phosphate (R01786, EC 2.7.1.2). Catalysed by glucokinase: SN31241_35130.
2) alpha-D-Glucose 6-phosphate => D-Glucose 1-phosphate. D-Glucose 1-phosphate <=> alpha-D-Glucose 6-phosphate (R00959, EC 5.4.2.2). Catalysed by phosphoglucomutase: SN31241_16980.
3) D-Glucose 1-phosphate => UDP-glucose. UTP + D-Glucose 1-phosphate <=> Diphosphate + UDP-glucose (R00289, EC 2.7.7.9). Catalysed by UTP--glucose-1-phosphate uridylyltransferase: SN31241_28350, SN31241_32040.

Reaction sequence 9
1) D-Fructose 6-phosphate <=> D-Mannose 6-phosphate. D-Mannose 6-phosphate <=> D-Fructose 6-phosphate (R00772, EC 5.3.1.8). Catalysed by mannose-6-phosphate isomerase: SN31241_25350.
2) D-Mannose 6-phosphate <=> D-Mannose 1-phosphate (R01818, EC 5.4.2.8). Catalysed by phosphomannomutase: SN31241_31860, SN31241_32100.
3) D-Mannose 1-phosphate => GDP-mannose. GTP + D-Mannose 1-phosphate <=> Diphosphate + GDP-mannose (R00885, EC 2.7.7.13). Catalysed by mannose-1-phosphate guanylyltransferase: SN31241_31870, SN31241_32110.

Reaction sequence 10
1) alpha-D-Galactose => alpha-D-Galactose 1-phosphate. ATP + alpha-D-Galactose <=> ADP + alpha-D-Galactose 1-phosphate (R01092, EC 2.7.1.6). Catalysed by galactokinase: SN31241_17730.
2) alpha-D-Galactose 1-phosphate => UDP-alpha-D-galactose. UDP-glucose + alpha-D-Galactose 1-phosphate <=> D-Glucose 1-phosphate + UDP-alpha-D-galactose (R00955, EC 2.7.7.12). Catalysed by UDPglucose--hexose-1-phosphate uridylyltransferase: SN31241_17740.

Reaction sequence 11
1) GDP-mannose => GDP-4-dehydro-6-deoxy-D-mannose. GDP-mannose <=> GDP-4-dehydro-6-deoxy-D-mannose + H2O (R00888, EC 4.2.1.47). Catalysed by GDPmannose 4,6-dehydratase: SN31241_32150.
2) GDP-4-dehydro-6-deoxy-D-mannose => GDP-L-fucose. GDP-L-fucose + NADP+ <=> GDP-4-dehydro-6-deoxy-D-mannose + NADPH + H+ (R05692, EC 1.1.1.271). Catalysed by GDP-L-fucose synthase: SN31241_32140.

Reaction sequence 12
1) UDP-N-acetyl-alpha-D-glucosamine <=> UDP-N-acetyl-D-mannosamine (R00420, EC 5.1.3.14). Catalysed by UDP-N-acetylglucosamine 2-epimerase (non-hydrolysing): SN31241_48020.
2) UDP-N-acetyl-D-mannosamine => UDP-N-acetyl-D-mannosaminouronate. UDP-N-acetyl-D-mannosamine + 2 NAD+ + H2O <=> UDP-N-acetyl-D-mannosaminouronate + 2 NADH + 2 H+ (R03317, EC 1.1.1.336). Catalysed by UDP-N-acetyl-D-mannosaminuronic acid dehydrogenase: SN31241_48010.

Reaction sequence 13
1) UDP-glucose <=> UDP-alpha-D-galactose (R00291, EC 5.1.3.2). Catalysed by UDP-glucose 4-epimerase: SN31241_17750.
2) UDP-alpha-D-galactose <=> UDP-alpha-D-galactofuranose (R00505, EC 5.4.99.9). Catalysed by UDP-galactopyranose mutase: SN31241_17190.

Reaction sequence 14 (genes listed for only part of it)
1) Sedoheptulose 7-phosphate <=> D-glycero-alpha-D-manno-Heptose 7-phosphate (R09769, EC 5.3.1.28). Catalysed by D-sedoheptulose 7-phosphate isomerase: SN31241_13070.
2) D-glycero-alpha-D-manno-Heptose 7-phosphate => D-glycero-alpha-D-manno-Heptose 1,7-bisphosphate. Reaction R09770. No gene is listed for this step.
3) D-glycero-alpha-D-manno-Heptose 1,7-bisphosphate => D-glycero-alpha-D-manno-Heptose 1-phosphate. D-glycero-alpha-D-manno-Heptose 1,7-bisphosphate + H2O <=> D-glycero-alpha-D-manno-Heptose 1-phosphate + Orthophosphate (R09771, EC 3.1.3.83). Catalysed by D-glycero-D-manno-heptose 1,7-bisphosphate phosphatase: SN31241_12430.
4) D-glycero-alpha-D-manno-Heptose 1-phosphate => GDP-D-glycero-alpha-D-manno-heptose. Reaction R09772. No gene is listed for this step.

Further reactions
  1,6-Anhydro-N-acetyl-beta-muramate => N-Acetylmuramic acid 6-phosphate. ATP + 1,6-Anhydro-N-acetyl-beta-muramate + H2O <=> ADP + N-Acetylmuramic acid 6-phosphate (R12755, EC 2.7.1.170). Catalysed by anhydro-N-acetylmuramic acid kinase: SN31241_25130.
  D-Glucose 1-phosphate => ADP-glucose. ATP + D-Glucose 1-phosphate <=> Diphosphate + ADP-glucose (R00948, EC 2.7.7.27). Catalysed by glucose-1-phosphate adenylyltransferase: SN31241_3570.
  alpha-D-Glucose 6-phosphate <=> D-Fructose 6-phosphate (R13199, EC 5.3.1.9). Catalysed by glucose-6-phosphate isomerase: SN31241_5380.
  UDP-L-arabinose <=> UDP-L-arabinofuranose (R09009, EC 5.4.99.9). Catalysed by UDP-galactopyranose mutase: SN31241_17190.
  D-Fructose => D-Fructose 6-phosphate. ATP + D-Fructose <=> ADP + D-Fructose 6-phosphate (R00760, EC 2.7.1.4). Catalysed by fructokinase: SN31241_13910.

This pathway is Biosynthesis of nucleotide sugars - Salmonella enterica subsp. enterica serovar Newport USMARC-S3124.1.
KEGG pathway senn01250
Class: Pathway map

Modules complete in this genome
  CMP-KDO biosynthesis, ribulose-5P => CMP-KDO (M00063)
  ADP-LDmanHep biosynthesis, sedoheptulose-7P => ADP-LDmanHep (M00064)
  UDP-Glc biosynthesis, Glc => UDP-Glc (M00549)
  Und-P-alpha-L-Ara4N biosynthesis, UDP-Glc => UDP-L-Ara4FN => Und-P-alpha-L-Ara4N (M00761)
  UDP-Gal biosynthesis, Gal => UDP-Gal (M00554)
  dTDP-L-Rha biosynthesis, Glc-1P => dTDP-L-Rha (M00793)
  UDP-GlcNAc biosynthesis, prokaryotes, Fru-6P => UDP-GlcNAc (M00909)
  UDP-MurNAc biosynthesis, Fru-6P => UDP-MurNAc (M00995)
  GDP-L-Fuc biosynthesis, GDP-Man => GDP-L-Fuc (M01016)
  CDP-Abe biosynthesis, Glc-1P => CDP-Abe (M01030)
  UDP-ManNAcA biosynthesis, UDP-GlcNAc => UDP-ManNAcA (M01014)
  UDP-Galf biosynthesis, UDP-Glc => UDP-Galf (M01004)
  dTDP-D-Fuc4NAc biosynthesis, Glc-1P => dTDP-D-Fuc4NAc (M01025)
  GDP-Man biosynthesis, Fru-6P => GDP-Man (M01000)
